Aliivibrio_salmonicida_A_NWS_MAG_00012_testmultiplegenomes (TheMEMOLab/SalmonMicrobialGenomeAtlas_SMGA): Transport, extracellular
Organism: Aliivibrio salmonicida
113 reactions and 123 genes.

1. 4-Hydroxybenzoate transport via proton symport (4HBZt2)
   4-hydroxybenzoate [extracellular space] + H+ [extracellular space] <-> 4-hydroxybenzoate [cytosol] + H+ [cytosol]
   Genes: Aliivibrio_salmonicida_A_NWS_MAG_00012__testmultiplegenomes.RAST.CDS.2506

2. Acetaldehyde Reversible Transport (ACALDt)
   Acetaldehyde [extracellular space] <-> Acetaldehyde [cytosol]

3. N-Acetyl-D-glucosamine transport via PEP:Pyr PTS (ACGApts)
   N-acetyl-D-glucosamine [extracellular space] + Phosphoenolpyruvate [cytosol] -> N-acetyl-D-glucosamine 6-phosphate(2-) [cytosol] + Pyruvate [cytosol]
   Genes: Aliivibrio_salmonicida_A_NWS_MAG_00012__testmultiplegenomes.RAST.CDS.1335

4. Acetate Reversible Transport via Proton Symport (ACt2r)
   Acetate [extracellular space] + H+ [extracellular space] <-> Acetate [cytosol] + H+ [cytosol]
   Genes: Aliivibrio_salmonicida_A_NWS_MAG_00012__testmultiplegenomes.RAST.CDS.1278

5. Adenosylcobalamin transport via ABC system (ADOCBLabc)
   Adenosylcobalamin [extracellular space] + ATP [cytosol] + H2O [cytosol] -> Adenosylcobalamin [cytosol] + ADP [cytosol] + H+ [cytosol] + phosphate [cytosol]
   Genes: Aliivibrio_salmonicida_A_NWS_MAG_00012__testmultiplegenomes.RAST.CDS.2441

6. D-alanyl-D-alanine (DalaDala) transport via ABC system (ALAALAabc)
   D-Alanyl-D-alanine [extracellular space] + ATP [cytosol] + H2O [cytosol] -> ADP [cytosol] + D-Alanyl-D-alanine [cytosol] + H+ [cytosol] + phosphate [cytosol]
   Genes: Aliivibrio_salmonicida_A_NWS_MAG_00012__testmultiplegenomes.RAST.CDS.2988 or Aliivibrio_salmonicida_A_NWS_MAG_00012__testmultiplegenomes.RAST.CDS.2990 or Aliivibrio_salmonicida_A_NWS_MAG_00012__testmultiplegenomes.RAST.CDS.2991

7. L-alanine transport in via proton symport (ALAt2)
   L-alanine [extracellular space] + H+ [extracellular space] -> L-alanine [cytosol] + H+ [cytosol]
   Genes: Aliivibrio_salmonicida_A_NWS_MAG_00012__testmultiplegenomes.RAST.CDS.775 or Aliivibrio_salmonicida_A_NWS_MAG_00012__testmultiplegenomes.RAST.CDS.1013

8. Alanine-Sodium symporter (ALAt4r)
   L-alanine [extracellular space] + Sodium [extracellular space] <-> L-alanine [cytosol] + Sodium [cytosol]
   Genes: Aliivibrio_salmonicida_A_NWS_MAG_00012__testmultiplegenomes.RAST.CDS.1013 or Aliivibrio_salmonicida_A_NWS_MAG_00012__testmultiplegenomes.RAST.CDS.775

9. S-adenosyl-L-methionine transport in via proton symport (AMETt2)
   S-Adenosyl-L-methionine [extracellular space] + H+ [extracellular space] -> S-Adenosyl-L-methionine [cytosol] + H+ [cytosol]

10. arbutin transport via PEP:Pyr PTS (ARBTpts)
   Arbutin [extracellular space] + Phosphoenolpyruvate [cytosol] -> Arbutin 6-phosphate [cytosol] + Pyruvate [cytosol]
   Genes: Aliivibrio_salmonicida_A_NWS_MAG_00012__testmultiplegenomes.RAST.CDS.1335

11. L-arginine transport via ABC system (ARGabc), EC 3.6.3.21
   L-arginine [extracellular space] + ATP [cytosol] + H2O [cytosol] -> ADP [cytosol] + L-arginine [cytosol] + H+ [cytosol] + phosphate [cytosol]
   Genes: Aliivibrio_salmonicida_A_NWS_MAG_00012__testmultiplegenomes.RAST.CDS.1101 or Aliivibrio_salmonicida_A_NWS_MAG_00012__testmultiplegenomes.RAST.CDS.1103

12. Y+Lat2 Utilized Transport (r1667)
   L-arginine [extracellular space] + Ornithine [cytosol] <-> L-arginine [cytosol] + Ornithine [extracellular space]
   Genes: Aliivibrio_salmonicida_A_NWS_MAG_00012__testmultiplegenomes.RAST.CDS.171

13. ornithine transport via ABC system (ORNabc), EC 3.6.3.21
   ATP [cytosol] + H2O [cytosol] + Ornithine [extracellular space] -> ADP [cytosol] + H+ [cytosol] + Ornithine [cytosol] + phosphate [cytosol]
   Genes: Aliivibrio_salmonicida_A_NWS_MAG_00012__testmultiplegenomes.RAST.CDS.1102 or Aliivibrio_salmonicida_A_NWS_MAG_00012__testmultiplegenomes.RAST.CDS.1101 or Aliivibrio_salmonicida_A_NWS_MAG_00012__testmultiplegenomes.RAST.CDS.1103 or Aliivibrio_salmonicida_A_NWS_MAG_00012__testmultiplegenomes.RAST.CDS.1104

14. putrescine/ornithine antiporter (PTRCORNt7)
   Ornithine [cytosol] + Putrescine [extracellular space] <-> Ornithine [extracellular space] + Putrescine [cytosol]
   Genes: Aliivibrio_salmonicida_A_NWS_MAG_00012__testmultiplegenomes.RAST.CDS.2449

15. L-asparate transport via proton symport (3 H) (ASPt2_3)
   L-aspartate [extracellular space] + 3 H+ [extracellular space] -> L-aspartate [cytosol] + 3 H+ [cytosol]
   Genes: Aliivibrio_salmonicida_A_NWS_MAG_00012__testmultiplegenomes.RAST.CDS.1020 or Aliivibrio_salmonicida_A_NWS_MAG_00012__testmultiplegenomes.RAST.CDS.2785

16. Biotin Reversible Transport via Proton Symport (BTNt2)
   Biotin [extracellular space] + H+ [extracellular space] <-> Biotin [cytosol] + H+ [cytosol]

17. Calcium transport via proton antiport, irreversible (CAt4i)
   calcium(2+) [extracellular space] + H+ [cytosol] -> calcium(2+) [cytosol] + H+ [extracellular space]
   Genes: Aliivibrio_salmonicida_A_NWS_MAG_00012__testmultiplegenomes.RAST.CDS.1590

18. Cob(1)alamin transport via ABC system (CBL1abc), EC 3.6.3.33
   ATP [cytosol] + Cob(I)alamin [extracellular space] + H2O [cytosol] -> ADP [cytosol] + Cob(I)alamin [cytosol] + H+ [cytosol] + phosphate [cytosol]
   Genes: Aliivibrio_salmonicida_A_NWS_MAG_00012__testmultiplegenomes.RAST.CDS.2746 or Aliivibrio_salmonicida_A_NWS_MAG_00012__testmultiplegenomes.RAST.CDS.2441

19. cadmium transport out via ABC system (CD2abc1), EC 3.6.3.3, 3.6.3.46
   ATP [cytosol] + Cadmium [cytosol] + H2O [cytosol] -> ADP [cytosol] + Cadmium [extracellular space] + H+ [cytosol] + phosphate [cytosol]
   Genes: Aliivibrio_salmonicida_A_NWS_MAG_00012__testmultiplegenomes.RAST.CDS.2516 or Aliivibrio_salmonicida_A_NWS_MAG_00012__testmultiplegenomes.RAST.CDS.1642

20. cellobiose transport via PEPPyr PTS (CELBpts)
   cellobiose [extracellular space] + Phosphoenolpyruvate [cytosol] -> 6-Phospho-beta-D-glucosyl-(1,4)-D-glucose [cytosol] + Pyruvate [cytosol]
   Genes: Aliivibrio_salmonicida_A_NWS_MAG_00012__testmultiplegenomes.RAST.CDS.178 or (Aliivibrio_salmonicida_A_NWS_MAG_00012__testmultiplegenomes.RAST.CDS.176 or Aliivibrio_salmonicida_A_NWS_MAG_00012__testmultiplegenomes.RAST.CDS.2353) or Aliivibrio_salmonicida_A_NWS_MAG_00012__testmultiplegenomes.RAST.CDS.179

21. L-cysteinylglycine transport via ABC system (CGLYabc)
   ATP [cytosol] + L-cysteinylglycine [extracellular space] + H2O [cytosol] -> ADP [cytosol] + L-cysteinylglycine [cytosol] + H+ [cytosol] + phosphate [cytosol]
   Genes: Aliivibrio_salmonicida_A_NWS_MAG_00012__testmultiplegenomes.RAST.CDS.2988 or Aliivibrio_salmonicida_A_NWS_MAG_00012__testmultiplegenomes.RAST.CDS.2990 or Aliivibrio_salmonicida_A_NWS_MAG_00012__testmultiplegenomes.RAST.CDS.2991

22. choline transport via proton symport, reversible (CHLt2r)
   Choline [extracellular space] + H+ [extracellular space] <-> Choline [cytosol] + H+ [cytosol]
   Genes: (Aliivibrio_salmonicida_A_NWS_MAG_00012__testmultiplegenomes.RAST.CDS.2987 or Aliivibrio_salmonicida_A_NWS_MAG_00012__testmultiplegenomes.RAST.CDS.665 or Aliivibrio_salmonicida_A_NWS_MAG_00012__testmultiplegenomes.RAST.CDS.1777) or Aliivibrio_salmonicida_A_NWS_MAG_00012__testmultiplegenomes.RAST.CDS.585

23. Chitobiose transport via ABC system (CHTBSabc)
   ATP [cytosol] + N,N-diacetylchitobiose [extracellular space] + H2O [cytosol] -> ADP [cytosol] + N,N-diacetylchitobiose [cytosol] + H+ [cytosol] + phosphate [cytosol]
   Genes: (Aliivibrio_salmonicida_A_NWS_MAG_00012__testmultiplegenomes.RAST.CDS.432 or Aliivibrio_salmonicida_A_NWS_MAG_00012__testmultiplegenomes.RAST.CDS.850) or Aliivibrio_salmonicida_A_NWS_MAG_00012__testmultiplegenomes.RAST.CDS.428 or (Aliivibrio_salmonicida_A_NWS_MAG_00012__testmultiplegenomes.RAST.CDS.429 or Aliivibrio_salmonicida_A_NWS_MAG_00012__testmultiplegenomes.RAST.CDS.853) or (Aliivibrio_salmonicida_A_NWS_MAG_00012__testmultiplegenomes.RAST.CDS.851 or Aliivibrio_salmonicida_A_NWS_MAG_00012__testmultiplegenomes.RAST.CDS.431) or (Aliivibrio_salmonicida_A_NWS_MAG_00012__testmultiplegenomes.RAST.CDS.852 or Aliivibrio_salmonicida_A_NWS_MAG_00012__testmultiplegenomes.RAST.CDS.430)

24. Chloride/proton antiport (CLt4r)
   2 Chloride [extracellular space] + H+ [cytosol] <-> 2 Chloride [cytosol] + H+ [extracellular space]

25. CO2 Transporter via Diffusion (CO2t)
   CO2 [extracellular space] <-> CO2 [cytosol]

26. cobalt transport in/out via permease (no H+) (COBALTt5)
   Co2+ [cytosol] <-> Co2+ [extracellular space]
   Genes: Aliivibrio_salmonicida_A_NWS_MAG_00012__testmultiplegenomes.RAST.CDS.2436

27. cytosine transport inout via proton symporter (CSNt6)
   cytosine [extracellular space] + H+ [extracellular space] <-> cytosine [cytosol] + H+ [cytosol]
   Genes: Aliivibrio_salmonicida_A_NWS_MAG_00012__testmultiplegenomes.RAST.CDS.2022

28. D-Alanine Transport via Proton Symport (DALAt2r)
   D-alanine [extracellular space] + H+ [extracellular space] <-> D-alanine [cytosol] + H+ [cytosol]
   Genes: Aliivibrio_salmonicida_A_NWS_MAG_00012__testmultiplegenomes.RAST.CDS.1013 or Aliivibrio_salmonicida_A_NWS_MAG_00012__testmultiplegenomes.RAST.CDS.775

29. M-diaminopimelic acid ABC transport (DAPabc)
   meso-2,6-Diaminoheptanedioate [extracellular space] + ATP [cytosol] + H2O [cytosol] -> meso-2,6-Diaminoheptanedioate [cytosol] + ADP [cytosol] + H+ [cytosol] + phosphate [cytosol]

30. deoxycytidine transport in via proton symport reversible (DCYTt2r)
   Deoxycytidine [extracellular space] + H+ [extracellular space] <-> Deoxycytidine [cytosol] + H+ [cytosol]
   Genes: Aliivibrio_salmonicida_A_NWS_MAG_00012__testmultiplegenomes.RAST.CDS.1561 or Aliivibrio_salmonicida_A_NWS_MAG_00012__testmultiplegenomes.RAST.CDS.1021 or Aliivibrio_salmonicida_A_NWS_MAG_00012__testmultiplegenomes.RAST.CDS.2259

31. Fatty acid (dodecanoate) transport via facilitated irreversible diffusion (DDCAt)
   laurate [extracellular space] <-> laurate [cytosol]

32. D-Lactate Transport via Proton Symport (D_LACt2)
   H+ [extracellular space] + D-lactate [extracellular space] <-> H+ [cytosol] + D-lactate [cytosol]

33. ethanol reversible transport via proton symport (ETOHt2r)
   Ethanol [extracellular space] + H+ [extracellular space] <-> Ethanol [cytosol] + H+ [cytosol]

34. Transport of Iron (Fe2+) (FE2t)
   Fe2+ [extracellular space] -> Fe2+ [cytosol]
   Genes: Aliivibrio_salmonicida_A_NWS_MAG_00012__testmultiplegenomes.RAST.CDS.593

35. iron (III) transport via ABC system (FE3abc), EC 3.6.3.30
   ATP [cytosol] + Fe3+ [extracellular space] + H2O [cytosol] -> ADP [cytosol] + Fe3+ [cytosol] + H+ [cytosol] + phosphate [cytosol]

36. D-fructose transport via PEP:Pyr PTS (FRUpts)
   D-Fructose [extracellular space] + Phosphoenolpyruvate [cytosol] -> D-Fructose 1-phosphate [cytosol] + Pyruvate [cytosol]
   Genes: Aliivibrio_salmonicida_A_NWS_MAG_00012__testmultiplegenomes.RAST.CDS.1335 or Aliivibrio_salmonicida_A_NWS_MAG_00012__testmultiplegenomes.RAST.CDS.2034 or Aliivibrio_salmonicida_A_NWS_MAG_00012__testmultiplegenomes.RAST.CDS.2034

37. fumarate reversible transport via symport (FUMt2r)
   Fumarate [extracellular space] + H+ [extracellular space] <-> Fumarate [cytosol] + H+ [cytosol]
   Genes: Aliivibrio_salmonicida_A_NWS_MAG_00012__testmultiplegenomes.RAST.CDS.1020 or (Aliivibrio_salmonicida_A_NWS_MAG_00012__testmultiplegenomes.RAST.CDS.185 or Aliivibrio_salmonicida_A_NWS_MAG_00012__testmultiplegenomes.RAST.CDS.717) or Aliivibrio_salmonicida_A_NWS_MAG_00012__testmultiplegenomes.RAST.CDS.2785

38. Galactitol transport via PEP:Pyr PTS (GALTpts)
   galactitol [extracellular space] + Phosphoenolpyruvate [cytosol] -> Galactitol 1-phosphate [cytosol] + Pyruvate [cytosol]
   Genes: Aliivibrio_salmonicida_A_NWS_MAG_00012__testmultiplegenomes.RAST.CDS.1335

39. D-glucosamine transport via PEP:Pyr PTS (GAMpts)
   D-Glucosamine [extracellular space] + Phosphoenolpyruvate [cytosol] -> D-Glucosamine 6-phosphate [cytosol] + Pyruvate [cytosol]
   Genes: Aliivibrio_salmonicida_A_NWS_MAG_00012__testmultiplegenomes.RAST.CDS.1335

40. Glycoaldehydye reversible transport (GCALDt)
   glycolaldehyde [extracellular space] <-> glycolaldehyde [cytosol]

41. D-glucose transport via PEP:Pyr PTS (GLCpts)
   D-glucose [extracellular space] + Phosphoenolpyruvate [cytosol] -> D-Glucose 6-phosphate [cytosol] + Pyruvate [cytosol]
   Genes: Aliivibrio_salmonicida_A_NWS_MAG_00012__testmultiplegenomes.RAST.CDS.1335 or Aliivibrio_salmonicida_A_NWS_MAG_00012__testmultiplegenomes.RAST.CDS.1336 or Aliivibrio_salmonicida_A_NWS_MAG_00012__testmultiplegenomes.RAST.CDS.601 or (Aliivibrio_salmonicida_A_NWS_MAG_00012__testmultiplegenomes.RAST.CDS.657 or Aliivibrio_salmonicida_A_NWS_MAG_00012__testmultiplegenomes.RAST.CDS.442) or Aliivibrio_salmonicida_A_NWS_MAG_00012__testmultiplegenomes.RAST.CDS.1334 or Aliivibrio_salmonicida_A_NWS_MAG_00012__testmultiplegenomes.RAST.CDS.601

42. L-glutamate transport via proton symport, reversible (GLUt2r)
   L-glutamate [extracellular space] + H+ [extracellular space] <-> L-glutamate [cytosol] + H+ [cytosol]
   Genes: Aliivibrio_salmonicida_A_NWS_MAG_00012__testmultiplegenomes.RAST.CDS.1283

43. Glycine betaine transport via proton symport, reversible (GLYBt2r)
   glycine betaine [extracellular space] + H+ [extracellular space] <-> glycine betaine [cytosol] + H+ [cytosol]
   Genes: Aliivibrio_salmonicida_A_NWS_MAG_00012__testmultiplegenomes.RAST.CDS.585

44. glycerol-3-phosphate transport in via proton symport irreversible (GLYC3Pti)
   Glycerol 3-phosphate [extracellular space] + H+ [extracellular space] -> Glycerol 3-phosphate [cytosol] + H+ [cytosol]
   Genes: Aliivibrio_salmonicida_A_NWS_MAG_00012__testmultiplegenomes.RAST.CDS.973

45. Gly-Cys ABC transporter (GLYCYSabc)
   ATP [cytosol] + Gly-Cys [extracellular space] + H2O [cytosol] -> ADP [cytosol] + Gly-Cys [cytosol] + H+ [cytosol] + phosphate [cytosol]
   Genes: Aliivibrio_salmonicida_A_NWS_MAG_00012__testmultiplegenomes.RAST.CDS.39 or Aliivibrio_salmonicida_A_NWS_MAG_00012__testmultiplegenomes.RAST.CDS.40

46. Glycerol Transport via Channel (GLYCt)
   Glycerol [cytosol] <-> Glycerol [extracellular space]
   Genes: Aliivibrio_salmonicida_A_NWS_MAG_00012__testmultiplegenomes.RAST.CDS.12

47. H2O Transport via Diffusion (H2Ot)
   H2O [extracellular space] <-> H2O [cytosol]

48. Hexadecanoate transport via proton symport (HDCAt2)
   H+ [extracellular space] + Hexadecanoate (n-C16:0) [extracellular space] -> H+ [cytosol] + Hexadecanoate (n-C16:0) [cytosol]
   Genes: Aliivibrio_salmonicida_A_NWS_MAG_00012__testmultiplegenomes.RAST.CDS.1684 or Aliivibrio_salmonicida_A_NWS_MAG_00012__testmultiplegenomes.RAST.CDS.1305 or Aliivibrio_salmonicida_A_NWS_MAG_00012__testmultiplegenomes.RAST.CDS.19

49. Heme transport via ABC system (HEMEti), EC 3.6.3.41
   ATP [cytosol] + H2O [cytosol] + Protoheme [extracellular space] -> ADP [cytosol] + H+ [cytosol] + Protoheme [cytosol] + phosphate [cytosol]
   Genes: Aliivibrio_salmonicida_A_NWS_MAG_00012__testmultiplegenomes.RAST.CDS.1694 or Aliivibrio_salmonicida_A_NWS_MAG_00012__testmultiplegenomes.RAST.CDS.1693 or Aliivibrio_salmonicida_A_NWS_MAG_00012__testmultiplegenomes.RAST.CDS.1695 or Aliivibrio_salmonicida_A_NWS_MAG_00012__testmultiplegenomes.RAST.CDS.1692

50. Mercury (Hg+2) ABC transporter (HG2abc)
   ATP [cytosol] + H2O [cytosol] + Hg2+ [cytosol] -> ADP [cytosol] + H+ [cytosol] + Hg2+ [extracellular space] + phosphate [cytosol]
   Genes: Aliivibrio_salmonicida_A_NWS_MAG_00012__testmultiplegenomes.RAST.CDS.2516 or Aliivibrio_salmonicida_A_NWS_MAG_00012__testmultiplegenomes.RAST.CDS.1642

51. L-histidine transport via ABC system (HISabc), EC 3.6.3.21
   ATP [cytosol] + H2O [cytosol] + L-histidine [extracellular space] -> ADP [cytosol] + H+ [cytosol] + L-histidine [cytosol] + phosphate [cytosol]
   Genes: Aliivibrio_salmonicida_A_NWS_MAG_00012__testmultiplegenomes.RAST.CDS.1102 or Aliivibrio_salmonicida_A_NWS_MAG_00012__testmultiplegenomes.RAST.CDS.1104

52. L-isoleucine reversible transport via proton symport (ILEt2r)
   H+ [extracellular space] + L-isoleucine [extracellular space] <-> H+ [cytosol] + L-isoleucine [cytosol]

53. L-leucine reversible transport via proton symport (LEUt2r)
   H+ [extracellular space] + L-leucine [extracellular space] <-> H+ [cytosol] + L-leucine [cytosol]

54. maltohexaose transport via ABC system (MALTHXabc)
   ATP [cytosol] + H2O [cytosol] + Maltohexaose [extracellular space] -> ADP [cytosol] + H+ [cytosol] + Maltohexaose [cytosol] + phosphate [cytosol]
   Genes: Aliivibrio_salmonicida_A_NWS_MAG_00012__testmultiplegenomes.RAST.CDS.2230 or Aliivibrio_salmonicida_A_NWS_MAG_00012__testmultiplegenomes.RAST.CDS.2055

55. Maltotriose transport via ABC system (MALTTRabc), EC 3.6.3
   ATP [cytosol] + H2O [cytosol] + maltotriose [extracellular space] -> ADP [cytosol] + H+ [cytosol] + maltotriose [cytosol] + phosphate [cytosol]
   Genes: Aliivibrio_salmonicida_A_NWS_MAG_00012__testmultiplegenomes.RAST.CDS.2230 or Aliivibrio_salmonicida_A_NWS_MAG_00012__testmultiplegenomes.RAST.CDS.2055

56. maltose transport via ABC system (MALTabc), EC 3.6.3.19
   ATP [cytosol] + H2O [cytosol] + Maltose [extracellular space] -> ADP [cytosol] + H+ [cytosol] + Maltose [cytosol] + phosphate [cytosol]
   Genes: (Aliivibrio_salmonicida_A_NWS_MAG_00012__testmultiplegenomes.RAST.CDS.1486 or Aliivibrio_salmonicida_A_NWS_MAG_00012__testmultiplegenomes.RAST.CDS.2056) or Aliivibrio_salmonicida_A_NWS_MAG_00012__testmultiplegenomes.RAST.CDS.2937 or Aliivibrio_salmonicida_A_NWS_MAG_00012__testmultiplegenomes.RAST.CDS.2230 or (Aliivibrio_salmonicida_A_NWS_MAG_00012__testmultiplegenomes.RAST.CDS.2057 or Aliivibrio_salmonicida_A_NWS_MAG_00012__testmultiplegenomes.RAST.CDS.1487) or Aliivibrio_salmonicida_A_NWS_MAG_00012__testmultiplegenomes.RAST.CDS.2936 or Aliivibrio_salmonicida_A_NWS_MAG_00012__testmultiplegenomes.RAST.CDS.2055 or Aliivibrio_salmonicida_A_NWS_MAG_00012__testmultiplegenomes.RAST.CDS.2058

57. maltose transport via PEP:Pyr PTS (MALTpts)
   Maltose [extracellular space] + Phosphoenolpyruvate [cytosol] -> Maltose 6-phosphate [cytosol] + Pyruvate [cytosol]
   Genes: Aliivibrio_salmonicida_A_NWS_MAG_00012__testmultiplegenomes.RAST.CDS.2230 or Aliivibrio_salmonicida_A_NWS_MAG_00012__testmultiplegenomes.RAST.CDS.1335

58. L-malate reversible transport via proton symport (MALt2r)
   H+ [extracellular space] + L-malate [extracellular space] <-> H+ [cytosol] + L-malate [cytosol]
   Genes: Aliivibrio_salmonicida_A_NWS_MAG_00012__testmultiplegenomes.RAST.CDS.1020 or Aliivibrio_salmonicida_A_NWS_MAG_00012__testmultiplegenomes.RAST.CDS.2785

59. D-mannose transport via PEP:Pyr PTS (MANpts)
   D-Mannose [extracellular space] + Phosphoenolpyruvate [cytosol] -> D-Mannose 6-phosphate [cytosol] + Pyruvate [cytosol]
   Genes: Aliivibrio_salmonicida_A_NWS_MAG_00012__testmultiplegenomes.RAST.CDS.1335 or Aliivibrio_salmonicida_A_NWS_MAG_00012__testmultiplegenomes.RAST.CDS.710 or Aliivibrio_salmonicida_A_NWS_MAG_00012__testmultiplegenomes.RAST.CDS.710 or Aliivibrio_salmonicida_A_NWS_MAG_00012__testmultiplegenomes.RAST.CDS.710

60. L-methionine reversible transport via proton symport (METt2r)
   H+ [extracellular space] + L-methionine [extracellular space] <-> H+ [cytosol] + L-methionine [cytosol]

61. mannitol transport via PEP:Pyr PTS (MNLpts)
   D-Mannitol [extracellular space] + Phosphoenolpyruvate [cytosol] -> D-Mannitol 1-phosphate [cytosol] + Pyruvate [cytosol]
   Genes: Aliivibrio_salmonicida_A_NWS_MAG_00012__testmultiplegenomes.RAST.CDS.1335 or Aliivibrio_salmonicida_A_NWS_MAG_00012__testmultiplegenomes.RAST.CDS.2788 or Aliivibrio_salmonicida_A_NWS_MAG_00012__testmultiplegenomes.RAST.CDS.2788 or Aliivibrio_salmonicida_A_NWS_MAG_00012__testmultiplegenomes.RAST.CDS.2788

62. manganese transport in via proton symport (MNt2)
   H+ [extracellular space] + Mn2+ [extracellular space] -> H+ [cytosol] + Mn2+ [cytosol]

63. Nicotinic acid transport by proton symport reversible (NACt2r)
   H+ [cytosol] + Nicotinate [cytosol] <-> H+ [extracellular space] + Nicotinate [extracellular space]

64. Sodium Proton Antiporter (H:Na Is 1:1) (NAt3_1)
   H+ [extracellular space] + Sodium [cytosol] <-> H+ [cytosol] + Sodium [extracellular space]
   Genes: Aliivibrio_salmonicida_A_NWS_MAG_00012__testmultiplegenomes.RAST.CDS.1743 or Aliivibrio_salmonicida_A_NWS_MAG_00012__testmultiplegenomes.RAST.CDS.283 or Aliivibrio_salmonicida_A_NWS_MAG_00012__testmultiplegenomes.RAST.CDS.230 or (Aliivibrio_salmonicida_A_NWS_MAG_00012__testmultiplegenomes.RAST.CDS.230 or Aliivibrio_salmonicida_A_NWS_MAG_00012__testmultiplegenomes.RAST.CDS.637) or Aliivibrio_salmonicida_A_NWS_MAG_00012__testmultiplegenomes.RAST.CDS.637 or Aliivibrio_salmonicida_A_NWS_MAG_00012__testmultiplegenomes.RAST.CDS.569 or Aliivibrio_salmonicida_A_NWS_MAG_00012__testmultiplegenomes.RAST.CDS.1003 or Aliivibrio_salmonicida_A_NWS_MAG_00012__testmultiplegenomes.RAST.CDS.1003 or Aliivibrio_salmonicida_A_NWS_MAG_00012__testmultiplegenomes.RAST.CDS.2418 or Aliivibrio_salmonicida_A_NWS_MAG_00012__testmultiplegenomes.RAST.CDS.1746 or Aliivibrio_salmonicida_A_NWS_MAG_00012__testmultiplegenomes.RAST.CDS.1693 or Aliivibrio_salmonicida_A_NWS_MAG_00012__testmultiplegenomes.RAST.CDS.1695 or Aliivibrio_salmonicida_A_NWS_MAG_00012__testmultiplegenomes.RAST.CDS.1692 or Aliivibrio_salmonicida_A_NWS_MAG_00012__testmultiplegenomes.RAST.CDS.1694 or Aliivibrio_salmonicida_A_NWS_MAG_00012__testmultiplegenomes.RAST.CDS.940

65. Transport of Ammonium ion (NH4tb)
   Ammonium [extracellular space] <-> Ammonium [cytosol]

66. nickel transport via ABC system (NIabc), EC 3.6.3.24
   ATP [cytosol] + H2O [cytosol] + nickel [extracellular space] -> ADP [cytosol] + H+ [cytosol] + nickel [cytosol] + phosphate [cytosol]
   Genes: Aliivibrio_salmonicida_A_NWS_MAG_00012__testmultiplegenomes.RAST.CDS.580 or (Aliivibrio_salmonicida_A_NWS_MAG_00012__testmultiplegenomes.RAST.CDS.2989 or Aliivibrio_salmonicida_A_NWS_MAG_00012__testmultiplegenomes.RAST.CDS.581)

67. NMN permease (NMNP)
   NMN [extracellular space] -> NMN [cytosol]
   Genes: Aliivibrio_salmonicida_A_NWS_MAG_00012__testmultiplegenomes.RAST.CDS.144

68. O2 transport in via diffusion (O2t5i)
   O2 [extracellular space] -> O2 [cytosol]

69. Octadecanoate transport via proton symport (OCDCAt2)
   H+ [extracellular space] + octadecanoate (n-C18:0) [extracellular space] -> H+ [cytosol] + octadecanoate (n-C18:0) [cytosol]
   Genes: Aliivibrio_salmonicida_A_NWS_MAG_00012__testmultiplegenomes.RAST.CDS.1684 or Aliivibrio_salmonicida_A_NWS_MAG_00012__testmultiplegenomes.RAST.CDS.1305 or Aliivibrio_salmonicida_A_NWS_MAG_00012__testmultiplegenomes.RAST.CDS.19

70. Lead (Pb+2) ABC transporter (PBt)
   ATP [cytosol] + H2O [cytosol] + Lead [cytosol] -> ADP [cytosol] + H+ [cytosol] + Lead [extracellular space] + phosphate [cytosol]
   Genes: Aliivibrio_salmonicida_A_NWS_MAG_00012__testmultiplegenomes.RAST.CDS.1642 or Aliivibrio_salmonicida_A_NWS_MAG_00012__testmultiplegenomes.RAST.CDS.2516

71. L-phenylalanine reversible transport via proton symport (PHEt2r)
   H+ [extracellular space] + L-phenylalanine [extracellular space] <-> H+ [cytosol] + L-phenylalanine [cytosol]

72. phosphate transport via ABC system (PIabc), EC 3.6.3.27
   ATP [cytosol] + H2O [cytosol] + phosphate [extracellular space] -> ADP [cytosol] + H+ [cytosol] + 2 phosphate [cytosol]
   Genes: (Aliivibrio_salmonicida_A_NWS_MAG_00012__testmultiplegenomes.RAST.CDS.2512 or Aliivibrio_salmonicida_A_NWS_MAG_00012__testmultiplegenomes.RAST.CDS.535) or (Aliivibrio_salmonicida_A_NWS_MAG_00012__testmultiplegenomes.RAST.CDS.2513 or Aliivibrio_salmonicida_A_NWS_MAG_00012__testmultiplegenomes.RAST.CDS.534) or Aliivibrio_salmonicida_A_NWS_MAG_00012__testmultiplegenomes.RAST.CDS.532 or (Aliivibrio_salmonicida_A_NWS_MAG_00012__testmultiplegenomes.RAST.CDS.533 or Aliivibrio_salmonicida_A_NWS_MAG_00012__testmultiplegenomes.RAST.CDS.2514)

73. PIt6b irreversible (PIt6bi)
   H+ [extracellular space] + phosphate [extracellular space] -> H+ [cytosol] + phosphate [cytosol]
   Genes: Aliivibrio_salmonicida_A_NWS_MAG_00012__testmultiplegenomes.RAST.CDS.2083

74. PIt7ir
   3 Sodium [extracellular space] + phosphate [extracellular space] -> 3 Sodium [cytosol] + phosphate [cytosol]
   Genes: Aliivibrio_salmonicida_A_NWS_MAG_00012__testmultiplegenomes.RAST.CDS.1876

75. Pantothenate transport via ECF transporter (PNTOabc)
   ATP [cytosol] + H2O [cytosol] + (R)-Pantothenate [extracellular space] -> ADP [cytosol] + H+ [cytosol] + phosphate [cytosol] + (R)-Pantothenate [cytosol]

76. Diphosphate export via proton symport (PPIt2e)
   H+ [cytosol] + Diphosphate [cytosol] -> H+ [extracellular space] + Diphosphate [extracellular space]
   Genes: Aliivibrio_salmonicida_A_NWS_MAG_00012__testmultiplegenomes.RAST.CDS.2083

77. 3-phenylpropionate transport via proton symport, reversible (PPPNt2r)
   H+ [extracellular space] + Phenylpropanoate [extracellular space] <-> H+ [cytosol] + Phenylpropanoate [cytosol]
   Genes: Aliivibrio_salmonicida_A_NWS_MAG_00012__testmultiplegenomes.RAST.CDS.2425

78. Na+/Proline-L Symporter (PROt4)
   Sodium [extracellular space] + L-proline [extracellular space] -> Sodium [cytosol] + L-proline [cytosol]
   Genes: Aliivibrio_salmonicida_A_NWS_MAG_00012__testmultiplegenomes.RAST.CDS.2850

79. Putrescine-ABC transport (PTRCabc), EC 3.6.3.31
   ATP [cytosol] + H2O [cytosol] + Putrescine [extracellular space] -> ADP [cytosol] + H+ [cytosol] + phosphate [cytosol] + Putrescine [cytosol]
   Genes: Aliivibrio_salmonicida_A_NWS_MAG_00012__testmultiplegenomes.RAST.CDS.2254 or (Aliivibrio_salmonicida_A_NWS_MAG_00012__testmultiplegenomes.RAST.CDS.2255 or Aliivibrio_salmonicida_A_NWS_MAG_00012__testmultiplegenomes.RAST.CDS.2256) or (Aliivibrio_salmonicida_A_NWS_MAG_00012__testmultiplegenomes.RAST.CDS.2938 or Aliivibrio_salmonicida_A_NWS_MAG_00012__testmultiplegenomes.RAST.CDS.2252) or Aliivibrio_salmonicida_A_NWS_MAG_00012__testmultiplegenomes.RAST.CDS.2253

80. putrescine transport in via proton symport (PTRCt2)
   H+ [extracellular space] + Putrescine [extracellular space] -> H+ [cytosol] + Putrescine [cytosol]
   Genes: Aliivibrio_salmonicida_A_NWS_MAG_00012__testmultiplegenomes.RAST.CDS.2449

81. Transport of Pyridoxal (PYDXtr)
   Pyridoxal [extracellular space] <-> Pyridoxal [cytosol]

82. riboflavin transport in via proton symport reversible (RIBFLVt2r)
   H+ [extracellular space] + Riboflavin [extracellular space] <-> H+ [cytosol] + Riboflavin [cytosol]

83. salicin transport via PEP:Pyr PTS (SALCpts)
   Phosphoenolpyruvate [cytosol] + Salicin [extracellular space] -> Pyruvate [cytosol] + Salicin 6-phosphate [cytosol]
   Genes: Aliivibrio_salmonicida_A_NWS_MAG_00012__testmultiplegenomes.RAST.CDS.1335

84. D sorbitol transport via PEPPyr PTS (SBTpts)
   Phosphoenolpyruvate [cytosol] + D-glucitol [extracellular space] -> Pyruvate [cytosol] + D-Sorbitol 6-phosphate [cytosol]
   Genes: Aliivibrio_salmonicida_A_NWS_MAG_00012__testmultiplegenomes.RAST.CDS.1335

85. L-serine reversible transport via proton symport (SERt2r)
   H+ [extracellular space] + L-serine [extracellular space] <-> H+ [cytosol] + L-serine [cytosol]
   Genes: Aliivibrio_salmonicida_A_NWS_MAG_00012__testmultiplegenomes.RAST.CDS.2712

86. Siroheme transport via ABC system (SHEMEabc)
   ATP [cytosol] + H2O [cytosol] + Siroheme [extracellular space] -> ADP [cytosol] + H+ [cytosol] + phosphate [cytosol] + Siroheme [cytosol]

87. sulfate transport in via proton symport (SO4t2)
   H+ [extracellular space] + sulfate [extracellular space] <-> H+ [cytosol] + sulfate [cytosol]
   Genes: Aliivibrio_salmonicida_A_NWS_MAG_00012__testmultiplegenomes.RAST.CDS.618

88. spermidine transport via ABC system (SPMDabc), EC 3.6.3.31
   ATP [cytosol] + H2O [cytosol] + Spermidine [extracellular space] -> ADP [cytosol] + H+ [cytosol] + phosphate [cytosol] + Spermidine [cytosol]
   Genes: Aliivibrio_salmonicida_A_NWS_MAG_00012__testmultiplegenomes.RAST.CDS.2254 or (Aliivibrio_salmonicida_A_NWS_MAG_00012__testmultiplegenomes.RAST.CDS.2256 or Aliivibrio_salmonicida_A_NWS_MAG_00012__testmultiplegenomes.RAST.CDS.2255) or (Aliivibrio_salmonicida_A_NWS_MAG_00012__testmultiplegenomes.RAST.CDS.2252 or Aliivibrio_salmonicida_A_NWS_MAG_00012__testmultiplegenomes.RAST.CDS.2938) or Aliivibrio_salmonicida_A_NWS_MAG_00012__testmultiplegenomes.RAST.CDS.2253

89. Succintate transport via proton symport (3 H) (SUCCt2_3)
   3 H+ [extracellular space] + Succinate [extracellular space] -> 3 H+ [cytosol] + Succinate [cytosol]
   Genes: Aliivibrio_salmonicida_A_NWS_MAG_00012__testmultiplegenomes.RAST.CDS.1020 or Aliivibrio_salmonicida_A_NWS_MAG_00012__testmultiplegenomes.RAST.CDS.2785

90. succinate transport via proton symport (SUCCt2r)
   H+ [extracellular space] + Succinate [extracellular space] <-> H+ [cytosol] + Succinate [cytosol]

91. sucrose transport via PEP:Pyr PTS (SUCpts)
   Phosphoenolpyruvate [cytosol] + Sucrose [extracellular space] -> Pyruvate [cytosol] + Sucrose 6-phosphate [cytosol]
   Genes: Aliivibrio_salmonicida_A_NWS_MAG_00012__testmultiplegenomes.RAST.CDS.1335

92. sulfate transport via ABC system (SULabc), EC 3.6.3.25
   ATP [cytosol] + H2O [cytosol] + sulfate [extracellular space] -> ADP [cytosol] + H+ [cytosol] + phosphate [cytosol] + sulfate [cytosol]
   Genes: Aliivibrio_salmonicida_A_NWS_MAG_00012__testmultiplegenomes.RAST.CDS.1332

93. Thiamine Transport in via Proton Antiport (THMt3)
   H+ [cytosol] + Thiamin [extracellular space] <-> H+ [extracellular space] + Thiamin [cytosol]

94. trehalose transport via PEP:Pyr PTS (TREpts), EC 2.7.1.69
   Phosphoenolpyruvate [cytosol] + Trehalose [extracellular space] -> Pyruvate [cytosol] + alpha,alpha-Trehalose 6-phosphate [cytosol]
   Genes: Aliivibrio_salmonicida_A_NWS_MAG_00012__testmultiplegenomes.RAST.CDS.1335

95. L-tryptophan reversible transport via proton symport (TRPt2r)
   H+ [extracellular space] + L-tryptophan [extracellular space] <-> H+ [cytosol] + L-tryptophan [cytosol]

96. Tetradecanoate transport via proton symport (TTDCAt2)
   H+ [extracellular space] + tetradecanoate (n-C14:0) [extracellular space] -> H+ [cytosol] + tetradecanoate (n-C14:0) [cytosol]
   Genes: Aliivibrio_salmonicida_A_NWS_MAG_00012__testmultiplegenomes.RAST.CDS.19 or Aliivibrio_salmonicida_A_NWS_MAG_00012__testmultiplegenomes.RAST.CDS.1684 or Aliivibrio_salmonicida_A_NWS_MAG_00012__testmultiplegenomes.RAST.CDS.1305

97. L-tyrosine reversible transport via proton symport (TYRt2r)
   H+ [extracellular space] + L-tyrosine [extracellular space] <-> H+ [cytosol] + L-tyrosine [cytosol]
   Genes: Aliivibrio_salmonicida_A_NWS_MAG_00012__testmultiplegenomes.RAST.CDS.2707 or Aliivibrio_salmonicida_A_NWS_MAG_00012__testmultiplegenomes.RAST.CDS.2706

98. uracil transport in via proton symport reversible (URAt2r)
   H+ [extracellular space] + uracil [extracellular space] <-> H+ [cytosol] + uracil [cytosol]
   Genes: Aliivibrio_salmonicida_A_NWS_MAG_00012__testmultiplegenomes.RAST.CDS.290 or Aliivibrio_salmonicida_A_NWS_MAG_00012__testmultiplegenomes.RAST.CDS.290

99. L-valine reversible transport via proton symport (VALt2r)
   H+ [extracellular space] + L-valine [extracellular space] <-> H+ [cytosol] + L-valine [cytosol]

100. zinc transport via ABC system (ZNabc), EC 3.6.3.5
   ATP [cytosol] + H2O [cytosol] + Zinc [extracellular space] -> ADP [cytosol] + H+ [cytosol] + phosphate [cytosol] + Zinc [cytosol]
   Genes: Aliivibrio_salmonicida_A_NWS_MAG_00012__testmultiplegenomes.RAST.CDS.892

101. Major Facilitator (Mfs) Tcdb:2.A.18.6.3 (r1144)
   L-glutamate [extracellular space] + Sodium [extracellular space] -> L-glutamate [cytosol] + Sodium [cytosol]
   Genes: Aliivibrio_salmonicida_A_NWS_MAG_00012__testmultiplegenomes.RAST.CDS.1283

102. Lysine/Cadaverine antiporter (CADVt)
   1,5-Diaminopentane [cytosol] + H+ [extracellular space] + L-lysine [extracellular space] <-> 1,5-Diaminopentane [extracellular space] + H+ [cytosol] + L-lysine [cytosol]
   Genes: Aliivibrio_salmonicida_A_NWS_MAG_00012__testmultiplegenomes.RAST.CDS.1012

103. L-lysine transport out via proton antiport reversible (LYSt3r)
   H+ [extracellular space] + L-lysine [cytosol] <-> H+ [cytosol] + L-lysine [extracellular space]
   Genes: Aliivibrio_salmonicida_A_NWS_MAG_00012__testmultiplegenomes.RAST.CDS.2948 or Aliivibrio_salmonicida_A_NWS_MAG_00012__testmultiplegenomes.RAST.CDS.2359 or Aliivibrio_salmonicida_A_NWS_MAG_00012__testmultiplegenomes.RAST.CDS.699

104. L-lysine transport via ABC system (LYSabc), EC 3.6.3.21
   ATP [cytosol] + H2O [cytosol] + L-lysine [extracellular space] -> ADP [cytosol] + H+ [cytosol] + L-lysine [cytosol] + phosphate [cytosol]
   Genes: Aliivibrio_salmonicida_A_NWS_MAG_00012__testmultiplegenomes.RAST.CDS.1102 or Aliivibrio_salmonicida_A_NWS_MAG_00012__testmultiplegenomes.RAST.CDS.1104

105. Copper transport via ABC system (Cuabc), EC 3.6.3.4
   ATP [cytosol] + Cu2+ [extracellular space] + H2O [cytosol] -> ADP [cytosol] + Cu2+ [cytosol] + H+ [cytosol] + phosphate [cytosol]
   Genes: Aliivibrio_salmonicida_A_NWS_MAG_00012__testmultiplegenomes.RAST.CDS.1642 or Aliivibrio_salmonicida_A_NWS_MAG_00012__testmultiplegenomes.RAST.CDS.2516 or Aliivibrio_salmonicida_A_NWS_MAG_00012__testmultiplegenomes.RAST.CDS.2243

106. Copper export via ATPase (Cut1), EC 3.6.3, 3.6.3.4
   ATP [cytosol] + Cu2+ [cytosol] + H2O [cytosol] -> ADP [cytosol] + Cu2+ [extracellular space] + H+ [cytosol] + phosphate [cytosol]
   Genes: Aliivibrio_salmonicida_A_NWS_MAG_00012__testmultiplegenomes.RAST.CDS.2243 or Aliivibrio_salmonicida_A_NWS_MAG_00012__testmultiplegenomes.RAST.CDS.2516 or Aliivibrio_salmonicida_A_NWS_MAG_00012__testmultiplegenomes.RAST.CDS.1642

107. formate transport in via proton symport (FORt2r)
   Formate [extracellular space] + H+ [extracellular space] <-> Formate [cytosol] + H+ [cytosol]
   Genes: Aliivibrio_salmonicida_A_NWS_MAG_00012__testmultiplegenomes.RAST.CDS.1100

108. OxalateFormate antiporter (OXFOt4)
   Formate [cytosol] + oxalate(2-) [extracellular space] <-> Formate [extracellular space] + oxalate(2-) [cytosol]
   Genes: Aliivibrio_salmonicida_A_NWS_MAG_00012__testmultiplegenomes.RAST.CDS.1226

109. potassium transport via uniport reversible (facilitated diffusion) (Kt1r)
   potassium [extracellular space] <-> potassium [cytosol]

110. potassium proton antiporter irreversible (Kt3)
   H+ [extracellular space] + potassium [cytosol] -> H+ [cytosol] + potassium [extracellular space]
   Genes: Aliivibrio_salmonicida_A_NWS_MAG_00012__testmultiplegenomes.RAST.CDS.1621

111. potassium irreversible transport  via proton symport (Kt2)
   H+ [extracellular space] + potassium [extracellular space] -> H+ [cytosol] + potassium [cytosol]
   Genes: Aliivibrio_salmonicida_A_NWS_MAG_00012__testmultiplegenomes.RAST.CDS.2568 or (Aliivibrio_salmonicida_A_NWS_MAG_00012__testmultiplegenomes.RAST.CDS.575 or Aliivibrio_salmonicida_A_NWS_MAG_00012__testmultiplegenomes.RAST.CDS.2567)

112. magnesium transport via ABC system (MG2abc), EC 3.6.3.2
   ATP [cytosol] + H2O [cytosol] + magnesium [extracellular space] -> ADP [cytosol] + H+ [cytosol] + magnesium [cytosol] + phosphate [cytosol]

113. magnesium transport in/out via permease (no H+) (MGt5)
   magnesium [cytosol] <-> magnesium [extracellular space]
   Genes: Aliivibrio_salmonicida_A_NWS_MAG_00012__testmultiplegenomes.RAST.CDS.2436

Genes: Aliivibrio_salmonicida_A_NWS_MAG_00012__testmultiplegenomes.RAST.CDS.2506, Aliivibrio_salmonicida_A_NWS_MAG_00012__testmultiplegenomes.RAST.CDS.1335, Aliivibrio_salmonicida_A_NWS_MAG_00012__testmultiplegenomes.RAST.CDS.1278, Aliivibrio_salmonicida_A_NWS_MAG_00012__testmultiplegenomes.RAST.CDS.2441, Aliivibrio_salmonicida_A_NWS_MAG_00012__testmultiplegenomes.RAST.CDS.2988, Aliivibrio_salmonicida_A_NWS_MAG_00012__testmultiplegenomes.RAST.CDS.2990, Aliivibrio_salmonicida_A_NWS_MAG_00012__testmultiplegenomes.RAST.CDS.2991, Aliivibrio_salmonicida_A_NWS_MAG_00012__testmultiplegenomes.RAST.CDS.775, Aliivibrio_salmonicida_A_NWS_MAG_00012__testmultiplegenomes.RAST.CDS.1013, Aliivibrio_salmonicida_A_NWS_MAG_00012__testmultiplegenomes.RAST.CDS.1101, Aliivibrio_salmonicida_A_NWS_MAG_00012__testmultiplegenomes.RAST.CDS.1103, Aliivibrio_salmonicida_A_NWS_MAG_00012__testmultiplegenomes.RAST.CDS.1020, Aliivibrio_salmonicida_A_NWS_MAG_00012__testmultiplegenomes.RAST.CDS.2785, Aliivibrio_salmonicida_A_NWS_MAG_00012__testmultiplegenomes.RAST.CDS.1012, Aliivibrio_salmonicida_A_NWS_MAG_00012__testmultiplegenomes.RAST.CDS.1590, Aliivibrio_salmonicida_A_NWS_MAG_00012__testmultiplegenomes.RAST.CDS.2746, Aliivibrio_salmonicida_A_NWS_MAG_00012__testmultiplegenomes.RAST.CDS.2516, Aliivibrio_salmonicida_A_NWS_MAG_00012__testmultiplegenomes.RAST.CDS.1642, Aliivibrio_salmonicida_A_NWS_MAG_00012__testmultiplegenomes.RAST.CDS.178, Aliivibrio_salmonicida_A_NWS_MAG_00012__testmultiplegenomes.RAST.CDS.176, Aliivibrio_salmonicida_A_NWS_MAG_00012__testmultiplegenomes.RAST.CDS.2353, Aliivibrio_salmonicida_A_NWS_MAG_00012__testmultiplegenomes.RAST.CDS.179, Aliivibrio_salmonicida_A_NWS_MAG_00012__testmultiplegenomes.RAST.CDS.2987, Aliivibrio_salmonicida_A_NWS_MAG_00012__testmultiplegenomes.RAST.CDS.665, Aliivibrio_salmonicida_A_NWS_MAG_00012__testmultiplegenomes.RAST.CDS.1777, Aliivibrio_salmonicida_A_NWS_MAG_00012__testmultiplegenomes.RAST.CDS.585, Aliivibrio_salmonicida_A_NWS_MAG_00012__testmultiplegenomes.RAST.CDS.432, Aliivibrio_salmonicida_A_NWS_MAG_00012__testmultiplegenomes.RAST.CDS.850, Aliivibrio_salmonicida_A_NWS_MAG_00012__testmultiplegenomes.RAST.CDS.428, Aliivibrio_salmonicida_A_NWS_MAG_00012__testmultiplegenomes.RAST.CDS.429, Aliivibrio_salmonicida_A_NWS_MAG_00012__testmultiplegenomes.RAST.CDS.853, Aliivibrio_salmonicida_A_NWS_MAG_00012__testmultiplegenomes.RAST.CDS.851, Aliivibrio_salmonicida_A_NWS_MAG_00012__testmultiplegenomes.RAST.CDS.431, Aliivibrio_salmonicida_A_NWS_MAG_00012__testmultiplegenomes.RAST.CDS.852, Aliivibrio_salmonicida_A_NWS_MAG_00012__testmultiplegenomes.RAST.CDS.430, Aliivibrio_salmonicida_A_NWS_MAG_00012__testmultiplegenomes.RAST.CDS.2436, Aliivibrio_salmonicida_A_NWS_MAG_00012__testmultiplegenomes.RAST.CDS.2022, Aliivibrio_salmonicida_A_NWS_MAG_00012__testmultiplegenomes.RAST.CDS.2243, Aliivibrio_salmonicida_A_NWS_MAG_00012__testmultiplegenomes.RAST.CDS.1561, Aliivibrio_salmonicida_A_NWS_MAG_00012__testmultiplegenomes.RAST.CDS.1021, Aliivibrio_salmonicida_A_NWS_MAG_00012__testmultiplegenomes.RAST.CDS.2259, Aliivibrio_salmonicida_A_NWS_MAG_00012__testmultiplegenomes.RAST.CDS.593, Aliivibrio_salmonicida_A_NWS_MAG_00012__testmultiplegenomes.RAST.CDS.1100, Aliivibrio_salmonicida_A_NWS_MAG_00012__testmultiplegenomes.RAST.CDS.2034, Aliivibrio_salmonicida_A_NWS_MAG_00012__testmultiplegenomes.RAST.CDS.185, Aliivibrio_salmonicida_A_NWS_MAG_00012__testmultiplegenomes.RAST.CDS.717, Aliivibrio_salmonicida_A_NWS_MAG_00012__testmultiplegenomes.RAST.CDS.1336, Aliivibrio_salmonicida_A_NWS_MAG_00012__testmultiplegenomes.RAST.CDS.601, Aliivibrio_salmonicida_A_NWS_MAG_00012__testmultiplegenomes.RAST.CDS.657, Aliivibrio_salmonicida_A_NWS_MAG_00012__testmultiplegenomes.RAST.CDS.442, Aliivibrio_salmonicida_A_NWS_MAG_00012__testmultiplegenomes.RAST.CDS.1334, Aliivibrio_salmonicida_A_NWS_MAG_00012__testmultiplegenomes.RAST.CDS.1283, Aliivibrio_salmonicida_A_NWS_MAG_00012__testmultiplegenomes.RAST.CDS.973, Aliivibrio_salmonicida_A_NWS_MAG_00012__testmultiplegenomes.RAST.CDS.39, Aliivibrio_salmonicida_A_NWS_MAG_00012__testmultiplegenomes.RAST.CDS.40, Aliivibrio_salmonicida_A_NWS_MAG_00012__testmultiplegenomes.RAST.CDS.12, Aliivibrio_salmonicida_A_NWS_MAG_00012__testmultiplegenomes.RAST.CDS.1684, Aliivibrio_salmonicida_A_NWS_MAG_00012__testmultiplegenomes.RAST.CDS.1305, Aliivibrio_salmonicida_A_NWS_MAG_00012__testmultiplegenomes.RAST.CDS.19, Aliivibrio_salmonicida_A_NWS_MAG_00012__testmultiplegenomes.RAST.CDS.1694, Aliivibrio_salmonicida_A_NWS_MAG_00012__testmultiplegenomes.RAST.CDS.1693, Aliivibrio_salmonicida_A_NWS_MAG_00012__testmultiplegenomes.RAST.CDS.1695, Aliivibrio_salmonicida_A_NWS_MAG_00012__testmultiplegenomes.RAST.CDS.1692, Aliivibrio_salmonicida_A_NWS_MAG_00012__testmultiplegenomes.RAST.CDS.1102, Aliivibrio_salmonicida_A_NWS_MAG_00012__testmultiplegenomes.RAST.CDS.1104, Aliivibrio_salmonicida_A_NWS_MAG_00012__testmultiplegenomes.RAST.CDS.2568, Aliivibrio_salmonicida_A_NWS_MAG_00012__testmultiplegenomes.RAST.CDS.575, Aliivibrio_salmonicida_A_NWS_MAG_00012__testmultiplegenomes.RAST.CDS.2567, Aliivibrio_salmonicida_A_NWS_MAG_00012__testmultiplegenomes.RAST.CDS.1621, Aliivibrio_salmonicida_A_NWS_MAG_00012__testmultiplegenomes.RAST.CDS.2948, Aliivibrio_salmonicida_A_NWS_MAG_00012__testmultiplegenomes.RAST.CDS.2359, Aliivibrio_salmonicida_A_NWS_MAG_00012__testmultiplegenomes.RAST.CDS.699, Aliivibrio_salmonicida_A_NWS_MAG_00012__testmultiplegenomes.RAST.CDS.2230, Aliivibrio_salmonicida_A_NWS_MAG_00012__testmultiplegenomes.RAST.CDS.2055, Aliivibrio_salmonicida_A_NWS_MAG_00012__testmultiplegenomes.RAST.CDS.1486, Aliivibrio_salmonicida_A_NWS_MAG_00012__testmultiplegenomes.RAST.CDS.2056, Aliivibrio_salmonicida_A_NWS_MAG_00012__testmultiplegenomes.RAST.CDS.2937, Aliivibrio_salmonicida_A_NWS_MAG_00012__testmultiplegenomes.RAST.CDS.2057, Aliivibrio_salmonicida_A_NWS_MAG_00012__testmultiplegenomes.RAST.CDS.1487, Aliivibrio_salmonicida_A_NWS_MAG_00012__testmultiplegenomes.RAST.CDS.2936, Aliivibrio_salmonicida_A_NWS_MAG_00012__testmultiplegenomes.RAST.CDS.2058, Aliivibrio_salmonicida_A_NWS_MAG_00012__testmultiplegenomes.RAST.CDS.710, Aliivibrio_salmonicida_A_NWS_MAG_00012__testmultiplegenomes.RAST.CDS.2788, Aliivibrio_salmonicida_A_NWS_MAG_00012__testmultiplegenomes.RAST.CDS.1743, Aliivibrio_salmonicida_A_NWS_MAG_00012__testmultiplegenomes.RAST.CDS.283, Aliivibrio_salmonicida_A_NWS_MAG_00012__testmultiplegenomes.RAST.CDS.230, Aliivibrio_salmonicida_A_NWS_MAG_00012__testmultiplegenomes.RAST.CDS.637, Aliivibrio_salmonicida_A_NWS_MAG_00012__testmultiplegenomes.RAST.CDS.569, Aliivibrio_salmonicida_A_NWS_MAG_00012__testmultiplegenomes.RAST.CDS.1003, Aliivibrio_salmonicida_A_NWS_MAG_00012__testmultiplegenomes.RAST.CDS.2418, Aliivibrio_salmonicida_A_NWS_MAG_00012__testmultiplegenomes.RAST.CDS.1746, Aliivibrio_salmonicida_A_NWS_MAG_00012__testmultiplegenomes.RAST.CDS.940, Aliivibrio_salmonicida_A_NWS_MAG_00012__testmultiplegenomes.RAST.CDS.580, Aliivibrio_salmonicida_A_NWS_MAG_00012__testmultiplegenomes.RAST.CDS.2989, Aliivibrio_salmonicida_A_NWS_MAG_00012__testmultiplegenomes.RAST.CDS.581, Aliivibrio_salmonicida_A_NWS_MAG_00012__testmultiplegenomes.RAST.CDS.144, Aliivibrio_salmonicida_A_NWS_MAG_00012__testmultiplegenomes.RAST.CDS.1226, Aliivibrio_salmonicida_A_NWS_MAG_00012__testmultiplegenomes.RAST.CDS.2512, Aliivibrio_salmonicida_A_NWS_MAG_00012__testmultiplegenomes.RAST.CDS.535, Aliivibrio_salmonicida_A_NWS_MAG_00012__testmultiplegenomes.RAST.CDS.2513, Aliivibrio_salmonicida_A_NWS_MAG_00012__testmultiplegenomes.RAST.CDS.534, Aliivibrio_salmonicida_A_NWS_MAG_00012__testmultiplegenomes.RAST.CDS.532, Aliivibrio_salmonicida_A_NWS_MAG_00012__testmultiplegenomes.RAST.CDS.533, Aliivibrio_salmonicida_A_NWS_MAG_00012__testmultiplegenomes.RAST.CDS.2514, Aliivibrio_salmonicida_A_NWS_MAG_00012__testmultiplegenomes.RAST.CDS.2083, Aliivibrio_salmonicida_A_NWS_MAG_00012__testmultiplegenomes.RAST.CDS.1876, Aliivibrio_salmonicida_A_NWS_MAG_00012__testmultiplegenomes.RAST.CDS.2425, Aliivibrio_salmonicida_A_NWS_MAG_00012__testmultiplegenomes.RAST.CDS.2850, Aliivibrio_salmonicida_A_NWS_MAG_00012__testmultiplegenomes.RAST.CDS.2449, Aliivibrio_salmonicida_A_NWS_MAG_00012__testmultiplegenomes.RAST.CDS.2254, Aliivibrio_salmonicida_A_NWS_MAG_00012__testmultiplegenomes.RAST.CDS.2255, Aliivibrio_salmonicida_A_NWS_MAG_00012__testmultiplegenomes.RAST.CDS.2256, Aliivibrio_salmonicida_A_NWS_MAG_00012__testmultiplegenomes.RAST.CDS.2938, Aliivibrio_salmonicida_A_NWS_MAG_00012__testmultiplegenomes.RAST.CDS.2252, Aliivibrio_salmonicida_A_NWS_MAG_00012__testmultiplegenomes.RAST.CDS.2253, Aliivibrio_salmonicida_A_NWS_MAG_00012__testmultiplegenomes.RAST.CDS.2712, Aliivibrio_salmonicida_A_NWS_MAG_00012__testmultiplegenomes.RAST.CDS.618, Aliivibrio_salmonicida_A_NWS_MAG_00012__testmultiplegenomes.RAST.CDS.1332, Aliivibrio_salmonicida_A_NWS_MAG_00012__testmultiplegenomes.RAST.CDS.2707, Aliivibrio_salmonicida_A_NWS_MAG_00012__testmultiplegenomes.RAST.CDS.2706, Aliivibrio_salmonicida_A_NWS_MAG_00012__testmultiplegenomes.RAST.CDS.290, Aliivibrio_salmonicida_A_NWS_MAG_00012__testmultiplegenomes.RAST.CDS.892, Aliivibrio_salmonicida_A_NWS_MAG_00012__testmultiplegenomes.RAST.CDS.171